A KEGG organism pathway
Organism: Bacillus sp. Y1 (Prokaryotes > Bacteria > Bacilli > Bacillus)
Genes are placed on KEGG's reference pathway by orthology. The organism may not use every step.

## Reaction sequence 1
Step 1: ADP => dADP. dADP + Thioredoxin disulfide + H2O <=> Thioredoxin + ADP (R02017, EC 1.17.4.1). Catalysed by ribonucleoside-diphosphate reductase alpha chain: DOE78_02870, DOE78_16990, DOE78_16995; ribonucleoside-diphosphate reductase beta chain: DOE78_02875.
Step 2: dADP <=> dATP. ATP + dADP <=> ADP + dATP (R01137, EC 2.7.4.6). Catalysed by nucleoside-diphosphate kinase: DOE78_16080.
Step 3: New starting compound: GDP => dGDP. dGDP + Thioredoxin disulfide + H2O <=> GDP + Thioredoxin (R02019, EC 1.17.4.1). Catalysed by ribonucleoside-diphosphate reductase alpha chain: DOE78_02870, DOE78_16990, DOE78_16995; ribonucleoside-diphosphate reductase beta chain: DOE78_02875.
Step 4: dGDP <=> dGTP. ATP + dGDP <=> ADP + dGTP (R01857, EC 2.7.4.6). Catalysed by nucleoside-diphosphate kinase: DOE78_16080.
Step 5: New starting compound: CDP => dCDP. dCDP + Thioredoxin disulfide + H2O <=> Thioredoxin + CDP (R02024, EC 1.17.4.1). Catalysed by ribonucleoside-diphosphate reductase alpha chain: DOE78_02870, DOE78_16990, DOE78_16995; ribonucleoside-diphosphate reductase beta chain: DOE78_02875.
Step 6: dCDP <=> dCTP. ATP + dCDP <=> ADP + dCTP (R02326, EC 2.7.4.6). Catalysed by nucleoside-diphosphate kinase: DOE78_16080.
Step 7: New starting compound: UDP <=> dUDP. dUDP + Thioredoxin disulfide + H2O <=> Thioredoxin + UDP (R02018, EC 1.17.4.1). Catalysed by ribonucleoside-diphosphate reductase alpha chain: DOE78_02870, DOE78_16990, DOE78_16995; ribonucleoside-diphosphate reductase beta chain: DOE78_02875.
Step 8: dUDP <=> dUTP. ATP + dUDP <=> ADP + dUTP (R02331, EC 2.7.4.6). Catalysed by nucleoside-diphosphate kinase: DOE78_16080.

## Reaction sequence 2
Step 1: UDP <=> dUDP. Reaction R02018 (DOE78_02870, DOE78_16990, DOE78_16995, DOE78_02875), as in step 7 of reaction sequence 1.
Step 2: dUDP <=> dUTP. Reaction R02331 (DOE78_16080), as in step 8 of reaction sequence 1.
Step 3: dUTP => dUMP. dUTP + H2O <=> dUMP + Diphosphate (R02100, EC 3.6.1.23). Catalysed by dUTP diphosphatase: DOE78_18965.
Step 4: dUMP => dTMP. dUMP + 5,10-Methylenetetrahydrofolate <=> Dihydrofolate + dTMP (R02101, EC 2.1.1.45). Catalysed by thymidylate synthase: DOE78_15550. Alternatively: 5,10-Methylenetetrahydrofolate + dUMP + NADPH + H+ <=> Tetrahydrofolate + dTMP + NADP+ (R06613, EC 2.1.1.148). Catalysed by thymidylate synthase (FAD): thyX (DOE78_18960).
Step 5: dTMP => dTDP. ATP + dTMP <=> ADP + dTDP (R02094, EC 2.7.4.9). Catalysed by dTMP kinase: DOE78_00195.
Step 6: dTDP <=> dTTP. ATP + dTDP <=> ADP + dTTP (R02093, EC 2.7.4.6). Catalysed by nucleoside-diphosphate kinase: DOE78_16080.

## Reaction sequence 3
Step 1: IMP => Xanthosine 5'-phosphate. IMP + NAD+ + H2O <=> Xanthosine 5'-phosphate + NADH + H+ (R01130, EC 1.1.1.205). Catalysed by IMP dehydrogenase: DOE78_00075.
Step 2: Xanthosine 5'-phosphate => GMP. ATP + Xanthosine 5'-phosphate + Ammonia <=> AMP + Diphosphate + GMP (R01230, EC 6.3.5.2). Catalysed by GMP synthase (glutamine-hydrolysing): DOE78_01780. Alternatively: ATP + Xanthosine 5'-phosphate + L-Glutamine + H2O <=> AMP + Diphosphate + GMP + L-Glutamate (R01231, EC 6.3.5.2). Catalysed by GMP synthase (glutamine-hydrolysing): DOE78_01780.
Step 3: GMP <=> GDP. ATP + GMP <=> ADP + GDP (R00332, EC 2.7.4.8). Catalysed by guanylate kinase: DOE78_07900, DOE78_09920.
Step 4: GDP <=> GTP. ATP + GDP <=> ADP + GTP (R00330, EC 2.7.4.6). Catalysed by nucleoside-diphosphate kinase: DOE78_16080.

## Reaction sequence 4
Step 1: UMP <=> UDP. ATP + UMP <=> ADP + UDP (R00158, EC 2.7.4.22). Catalysed by uridylate kinase: DOE78_08330.
Step 2: UDP <=> UTP. ATP + UDP <=> ADP + UTP (R00156, EC 2.7.4.6). Catalysed by nucleoside-diphosphate kinase: DOE78_16080.
Step 3: UTP => CTP. ATP + UTP + Ammonia <=> ADP + Orthophosphate + CTP (R00571, EC 6.3.4.2). Catalysed by CTP synthase: DOE78_23840. Alternatively: ATP + UTP + L-Glutamine + H2O <=> ADP + Orthophosphate + CTP + L-Glutamate (R00573, EC 6.3.4.2). Catalysed by CTP synthase: DOE78_23840.
Step 4: CTP <=> CDP. ATP + CDP <=> ADP + CTP (R00570, EC 2.7.4.6). Catalysed by nucleoside-diphosphate kinase: DOE78_16080.

## Reaction sequence 5 (genes listed for only part of it)
Step 1: AMP => IMP. Reaction R00181. No gene is listed for this step.
Step 2: IMP => Inosine. IMP + H2O <=> Inosine + Orthophosphate (R01126, EC 3.1.3.5). Catalysed by 2',3'-cyclic-nucleotide 2'-phosphodiesterase / 3'-nucleotidase / 5'-nucleotidase: DOE78_24425.
Step 3: From the substrate of step 1: AMP => Adenosine. AMP + H2O <=> Adenosine + Orthophosphate (R00183, EC 3.1.3.5). Catalysed by 2',3'-cyclic-nucleotide 2'-phosphodiesterase / 3'-nucleotidase / 5'-nucleotidase: DOE78_24425.
Step 4: Adenosine => Inosine. Adenosine + H2O <=> Inosine + Ammonia (R01560, EC 3.5.4.4). Catalysed by purine-nucleoside/S-methyl-5'-thioadenosine phosphorylase / adenosine deaminase: pgeF (DOE78_07780).
Step 5: Inosine <=> Hypoxanthine. Inosine + Orthophosphate <=> Hypoxanthine + alpha-D-Ribose 1-phosphate (R01863, EC 2.4.2.1). Catalysed by purine-nucleoside phosphorylase: DOE78_16440; purine-nucleoside phosphorylase: deoD (DOE78_15350); purine-nucleoside/S-methyl-5'-thioadenosine phosphorylase / adenosine deaminase: pgeF; purine/pyrimidine-nucleoside phosphorylase: DOE78_11035.
Step 6: Hypoxanthine => Xanthine. Hypoxanthine + NAD+ + H2O <=> Xanthine + NADH + H+ (R01768, EC 1.17.1.4). Catalysed by xanthine dehydrogenase molybdenum-binding subunit: pucD (DOE78_20280); xanthine dehydrogenase FAD-binding subunit: DOE78_20285; xanthine dehydrogenase iron-sulfur-binding subunit: DOE78_20275.
Step 7: Xanthine => Urate. Xanthine + NAD+ + H2O <=> Urate + NADH + H+ (R02103, EC 1.17.1.4). Catalysed by xanthine dehydrogenase molybdenum-binding subunit: pucD; xanthine dehydrogenase FAD-binding subunit: DOE78_20285; xanthine dehydrogenase iron-sulfur-binding subunit: DOE78_20275.

## Reaction sequence 6
Step 1: IMP => N6-(1,2-Dicarboxyethyl)-AMP. GTP + IMP + L-Aspartate <=> GDP + Orthophosphate + N6-(1,2-Dicarboxyethyl)-AMP (R01135, EC 6.3.4.4). Catalysed by adenylosuccinate synthase: DOE78_24600.
Step 2: N6-(1,2-Dicarboxyethyl)-AMP => AMP. N6-(1,2-Dicarboxyethyl)-AMP <=> Fumarate + AMP (R01083, EC 4.3.2.2). Catalysed by adenylosuccinate lyase: DOE78_01835.
Step 3: AMP <=> ADP. ATP + AMP <=> 2 ADP (R00127, EC 2.7.4.3). Catalysed by adenylate kinase: DOE78_00830.
Step 4: ADP <=> ATP. ATP + NDP <=> ADP + Nucleoside triphosphate (R00331, EC 2.7.4.6). Catalysed by nucleoside-diphosphate kinase: DOE78_16080.

## Reaction sequence 7
Step 1: GMP => Guanosine. GMP + H2O <=> Guanosine + Orthophosphate (R01227, EC 3.1.3.5). Catalysed by 2',3'-cyclic-nucleotide 2'-phosphodiesterase / 3'-nucleotidase / 5'-nucleotidase: DOE78_24425.
Step 2: Guanosine <=> Guanine. Guanosine + Orthophosphate <=> Guanine + alpha-D-Ribose 1-phosphate (R02147, EC 2.4.2.1). Catalysed by purine-nucleoside phosphorylase: DOE78_16440; purine-nucleoside phosphorylase: deoD; purine-nucleoside/S-methyl-5'-thioadenosine phosphorylase / adenosine deaminase: pgeF; purine/pyrimidine-nucleoside phosphorylase: DOE78_11035.
Step 3: Guanine => Xanthine. Guanine + H2O <=> Xanthine + Ammonia (R01676, EC 3.5.4.3). Catalysed by guanine deaminase: DOE78_24295.
Step 4: Xanthine => Urate. Reaction R02103 (pucD, DOE78_20285, DOE78_20275), as in step 7 of reaction sequence 5.

## Further reactions
Adenine <=> AMP. AMP + Diphosphate <=> Adenine + 5-Phospho-alpha-D-ribose 1-diphosphate (R00190, EC 2.4.2.7). Catalysed by adenine phosphoribosyltransferase: DOE78_17790.
Adenine => Hypoxanthine. Adenine + H2O <=> Hypoxanthine + Ammonia (R01244, EC 3.5.4.2). Catalysed by adenine deaminase: DOE78_01890, ade (DOE78_24300).
Hypoxanthine => IMP. IMP + Diphosphate <=> Hypoxanthine + 5-Phospho-alpha-D-ribose 1-diphosphate (R01132, EC 2.4.2.8). Catalysed by hypoxanthine phosphoribosyltransferase: hpt (DOE78_00400).
GMP => IMP. IMP + Ammonia + NADP+ <=> GMP + NADPH + H+ (R01134, EC 1.7.1.7). Catalysed by GMP reductase: guaC (DOE78_12660).
Deoxyguanosine => dGMP. ATP + Deoxyguanosine <=> ADP + dGMP (R01967, EC 2.7.1.113). Catalysed by deoxyguanosine kinase: DOE78_00110.
dGMP => Deoxyguanosine. dGMP + H2O <=> Deoxyguanosine + Orthophosphate (R01968, EC 3.1.3.5). Catalysed by 2',3'-cyclic-nucleotide 2'-phosphodiesterase / 3'-nucleotidase / 5'-nucleotidase: DOE78_24425.
Deoxyguanosine <=> Guanine. Deoxyguanosine + Orthophosphate <=> Guanine + 2-Deoxy-D-ribose 1-phosphate (R01969, EC 2.4.2.1). Catalysed by purine-nucleoside phosphorylase: DOE78_16440; purine-nucleoside phosphorylase: deoD.
Guanine => GMP. GMP + Diphosphate <=> Guanine + 5-Phospho-alpha-D-ribose 1-diphosphate (R01229, EC 2.4.2.22, 2.4.2.8). Catalysed by hypoxanthine phosphoribosyltransferase: hpt; xanthine phosphoribosyltransferase: DOE78_20660.
dGMP <=> dGDP. ATP + dGMP <=> ADP + dGDP (R02090, EC 2.7.4.8). Catalysed by guanylate kinase: DOE78_07900, DOE78_09920.
Uracil => UMP. UMP + Diphosphate <=> Uracil + 5-Phospho-alpha-D-ribose 1-diphosphate (R00966, EC 2.4.2.9). Catalysed by uracil phosphoribosyltransferase: DOE78_23735; pyrimidine operon attenuation protein / uracil phosphoribosyltransferase: DOE78_07830.
UMP => Uridine. UMP + H2O <=> Uridine + Orthophosphate (R00963, EC 3.1.3.5). Catalysed by 2',3'-cyclic-nucleotide 2'-phosphodiesterase / 3'-nucleotidase / 5'-nucleotidase: DOE78_24425.
Uridine => UMP. ATP + Uridine <=> ADP + UMP (R00964, EC 2.7.1.48). Catalysed by uridine kinase: DOE78_17655.
Uridine => UMP. GTP + Uridine <=> GDP + UMP (R00968, EC 2.7.1.48). Catalysed by uridine kinase: DOE78_17655.
Uridine <=> Uracil. Uridine + Orthophosphate <=> Uracil + alpha-D-Ribose 1-phosphate (R01876, EC 2.4.2.2, 2.4.2.3). Catalysed by pyrimidine-nucleoside phosphorylase: deoA (DOE78_16435); uridine phosphorylase: DOE78_04635; purine/pyrimidine-nucleoside phosphorylase: DOE78_11035.
CMP => Cytidine. CMP + H2O <=> Cytidine + Orthophosphate (R00511, EC 3.1.3.5). Catalysed by 2',3'-cyclic-nucleotide 2'-phosphodiesterase / 3'-nucleotidase / 5'-nucleotidase: DOE78_24425.
Cytidine => CMP. ATP + Cytidine <=> ADP + CMP (R00513, EC 2.7.1.48). Catalysed by uridine kinase: DOE78_17655.
CMP <=> CDP. ATP + CMP <=> ADP + CDP (R00512, EC 2.7.4.25). Catalysed by CMP/dCMP kinase: DOE78_16175.
Cytidine => CMP. GTP + Cytidine <=> GDP + CMP (R00517, EC 2.7.1.48). Catalysed by uridine kinase: DOE78_17655.
Cytidine => Uridine. Cytidine + H2O <=> Uridine + Ammonia (R01878, EC 3.5.4.5). Catalysed by cytidine deaminase: DOE78_17395.
Cytidine <=> Cytosine. Cytidine + Orthophosphate <=> Cytosine + alpha-D-Ribose 1-phosphate (R02296, EC 2.4.2.2). Catalysed by pyrimidine-nucleoside phosphorylase: deoA; purine/pyrimidine-nucleoside phosphorylase: DOE78_11035.
dCMP => dUMP. dCMP + H2O <=> dUMP + Ammonia (R01663, EC 3.5.4.12). Catalysed by dCMP deaminase: DOE78_17545.
dUMP => dUDP. ATP + dUMP <=> ADP + dUDP (R02098, EC 2.7.4.9). Catalysed by dTMP kinase: DOE78_00195.
dUMP => Deoxyuridine. dUMP + H2O <=> Deoxyuridine + Orthophosphate (R02102, EC 3.1.3.5). Catalysed by 2',3'-cyclic-nucleotide 2'-phosphodiesterase / 3'-nucleotidase / 5'-nucleotidase: DOE78_24425.
Deoxyuridine => dUMP. ATP + Deoxyuridine <=> ADP + dUMP (R02099, EC 2.7.1.21). Catalysed by thymidine kinase: DOE78_23800.
dCMP => Deoxycytidine. dCMP + H2O <=> Deoxycytidine + Orthophosphate (R01664, EC 3.1.3.5). Catalysed by 2',3'-cyclic-nucleotide 2'-phosphodiesterase / 3'-nucleotidase / 5'-nucleotidase: DOE78_24425.
Deoxycytidine => dCMP. ATP + Deoxycytidine <=> ADP + dCMP (R01666, EC 2.7.1.74). Catalysed by deoxyadenosine/deoxycytidine kinase: DOE78_00105.
dCMP <=> dCDP. ATP + dCMP <=> ADP + dCDP (R01665, EC 2.7.4.25). Catalysed by CMP/dCMP kinase: DOE78_16175.
Deoxycytidine => Deoxyuridine. Deoxycytidine + H2O <=> Deoxyuridine + Ammonia (R02485, EC 3.5.4.5). Catalysed by cytidine deaminase: DOE78_17395.
dTMP => Thymidine. dTMP + H2O <=> Thymidine + Orthophosphate (R01569, EC 3.1.3.5). Catalysed by 2',3'-cyclic-nucleotide 2'-phosphodiesterase / 3'-nucleotidase / 5'-nucleotidase: DOE78_24425.
Thymidine => dTMP. ATP + Thymidine <=> ADP + dTMP (R01567, EC 2.7.1.21). Catalysed by thymidine kinase: DOE78_23800.
Thymidine <=> Thymine. Thymidine + Orthophosphate <=> Thymine + 2-Deoxy-D-ribose 1-phosphate (R01570, EC 2.4.2.2). Catalysed by pyrimidine-nucleoside phosphorylase: deoA; purine/pyrimidine-nucleoside phosphorylase: DOE78_11035.
dTTP => dTMP. dTTP + H2O <=> dTMP + Diphosphate (R11323, EC 3.6.1.-). Catalysed by nucleoside triphosphate pyrophosphatase: DOE78_17995.
Inosine => Hypoxanthine. Inosine + H2O <=> Hypoxanthine + D-Ribose (R01770, EC 3.2.2.1). Catalysed by purine nucleosidase: DOE78_10895.
Adenosine => Adenine. Adenosine + H2O <=> Adenine + D-Ribose (R01245, EC 3.2.2.1). Catalysed by purine nucleosidase: DOE78_10895.
Adenosine <=> Adenine. Adenosine + Orthophosphate <=> Adenine + alpha-D-Ribose 1-phosphate (R01561, EC 2.4.2.1). Catalysed by purine-nucleoside phosphorylase: DOE78_16440; purine-nucleoside phosphorylase: deoD; purine-nucleoside/S-methyl-5'-thioadenosine phosphorylase / adenosine deaminase: pgeF; purine/pyrimidine-nucleoside phosphorylase: DOE78_11035.
Xanthine => Xanthosine 5'-phosphate. Xanthosine 5'-phosphate + Diphosphate <=> Xanthine + 5-Phospho-alpha-D-ribose 1-diphosphate (R02142, EC 2.4.2.22, 2.4.2.8). Catalysed by hypoxanthine phosphoribosyltransferase: hpt; xanthine phosphoribosyltransferase: DOE78_20660.
Xanthosine 5'-phosphate => Xanthosine. Xanthosine 5'-phosphate + H2O <=> Xanthosine + Orthophosphate (R02719, EC 3.1.3.5). Catalysed by 2',3'-cyclic-nucleotide 2'-phosphodiesterase / 3'-nucleotidase / 5'-nucleotidase: DOE78_24425.
Xanthosine => Xanthine. Xanthosine + H2O <=> Xanthine + D-Ribose (R02143, EC 3.2.2.1). Catalysed by purine nucleosidase: DOE78_10895.
Xanthosine <=> Xanthine. Xanthosine + Orthophosphate <=> Xanthine + alpha-D-Ribose 1-phosphate (R02297, EC 2.4.2.1). Catalysed by purine-nucleoside phosphorylase: DOE78_16440; purine-nucleoside phosphorylase: deoD; purine/pyrimidine-nucleoside phosphorylase: DOE78_11035.
UTP => UMP. UTP + H2O <=> UMP + Diphosphate (R00662, EC 3.6.1.-). Catalysed by nucleoside triphosphate pyrophosphatase: DOE78_17995.
CTP => CMP. CTP + H2O <=> CMP + Diphosphate (R00515, EC 3.6.1.-). Catalysed by nucleoside triphosphate pyrophosphatase: DOE78_17995.
Guanosine => Guanine. Guanosine + H2O <=> Guanine + D-Ribose (R01677, EC 3.2.2.1). Catalysed by purine nucleosidase: DOE78_10895.
XTP => Xanthosine 5'-phosphate. XTP + H2O <=> Xanthosine 5'-phosphate + Diphosphate (R02720, EC 3.6.1.66). Catalysed by XTP/dITP diphosphohydrolase: DOE78_18175.
dIDP <=> dITP. ATP + dIDP <=> ADP + dITP (R03530, EC 2.7.4.6). Catalysed by nucleoside-diphosphate kinase: DOE78_16080.
dITP => 2'-Deoxyinosine 5'-phosphate. dITP + H2O <=> 2'-Deoxyinosine 5'-phosphate + Diphosphate (R03531, EC 3.6.1.66). Catalysed by XTP/dITP diphosphohydrolase: DOE78_18175.
2'-Deoxyinosine 5'-phosphate => Deoxyinosine. 2'-Deoxyinosine 5'-phosphate + H2O <=> Deoxyinosine + Orthophosphate (R12958, EC 3.1.3.5). Catalysed by 2',3'-cyclic-nucleotide 2'-phosphodiesterase / 3'-nucleotidase / 5'-nucleotidase: DOE78_24425.
Deoxyinosine <=> Hypoxanthine. Deoxyinosine + Orthophosphate <=> Hypoxanthine + 2-Deoxy-D-ribose 1-phosphate (R02748, EC 2.4.2.1). Catalysed by purine-nucleoside phosphorylase: DOE78_16440; purine-nucleoside phosphorylase: deoD.
IDP <=> ITP. ATP + IDP <=> ADP + ITP (R00722, EC 2.7.4.6). Catalysed by nucleoside-diphosphate kinase: DOE78_16080.
dAMP <=> dADP. ATP + dAMP <=> ADP + dADP (R01547, EC 2.7.4.3). Catalysed by adenylate kinase: DOE78_00830.
dAMP => Deoxyadenosine. dAMP + H2O <=> Deoxyadenosine + Orthophosphate (R02088, EC 3.1.3.5). Catalysed by 2',3'-cyclic-nucleotide 2'-phosphodiesterase / 3'-nucleotidase / 5'-nucleotidase: DOE78_24425.
Deoxyadenosine => dAMP. ATP + Deoxyadenosine <=> ADP + dAMP (R02089, EC 2.7.1.76). Catalysed by deoxyadenosine/deoxycytidine kinase: DOE78_00105.
Deoxyadenosine <=> Adenine. Deoxyadenosine + Orthophosphate <=> Adenine + 2-Deoxy-D-ribose 1-phosphate (R02557, EC 2.4.2.1). Catalysed by purine-nucleoside phosphorylase: DOE78_16440; purine-nucleoside phosphorylase: deoD.

Name of this pathway: Nucleotide metabolism - Bacillus sp. Y1
KEGG pathway bacq01232
Class: Pathway map

## Modules complete in this genome
Adenine ribonucleotide biosynthesis, IMP => ADP,ATP (M00049)
Guanine ribonucleotide biosynthesis, IMP => GDP,GTP (M00050)
Pyrimidine ribonucleotide biosynthesis, UMP => UDP/UTP,CDP/CTP (M00052)
Deoxyribonucleotide biosynthesis, ADP/GDP/CDP/UDP => dATP/dGTP/dCTP/dUTP (M00053)
Pyrimidine deoxyribonucleotide biosynthesis, UDP => dTTP (M00938)
Guanine ribonucleotide degradation, GMP => Urate (M00959)
Adenine ribonucleotide degradation, AMP => Urate (M00958)
